Pathway: Biosynthesis of amino acids - Cryptococcus deneoformans JEC21
KEGG pathway cne01230
Organism: Cryptococcus deneoformans JEC21 (Eukaryotes > Fungi > Basidiomycetes > Tremellomycetes)
The steps and any description are KEGG's general ones. This genome's genes are matched to them by orthology.
Class: Pathway map

This map presents a modular architecture of the biosynthesis pathways of twenty amino acids, which may be viewed as consisting of the core part and its extensions. The core part is the KEGG module for conversion of three-carbon compounds from glyceraldehyde-3P to pyruvate, together with the pathways around serine and glycine. This KEGG module is the most conserved one in the KEGG MODULE database and is found in almost all the completely sequenced genomes. The extensions are the pathways containing the reaction modules RM001, RM033, RM032, and RM002 for biosynthesis of branched-chain amino acids (left) and basic amino acids (bottom), and the pathways for biosynthesis of histidine and aromatic amino acids (top right). It is interesting to note that the so-called essential amino acids that cannot be synthesized in human and other organisms generally appear in these extensions. Furthermore, the bottom extension of basic amino acids appears to be most divergent containing multiple pathways for lysine biosynthesis and multiple gene sets for arginine biosynthesis.

## Valine/isoleucine biosynthesis, pyruvate => valine / 2-oxobutanoate => isoleucine (module M00019, complete in this genome)
(1) Pyruvate => (S)-2-Acetolactate. (S)-2-Acetolactate + CO2 <=> 2 Pyruvate (R00226, EC 2.2.1.6). Catalysed by acetolactate synthase I/II/III large subunit: CNA02570; acetolactate synthase I/III small subunit: CNN01460.
(2) (S)-2-Acetolactate <=> 3-Hydroxy-3-methyl-2-oxobutanoic acid (R05071, EC 1.1.1.86). Catalysed by ketol-acid reductoisomerase: CNF02480.
(3) 3-Hydroxy-3-methyl-2-oxobutanoic acid => (R)-2,3-Dihydroxy-3-methylbutanoate. (R)-2,3-Dihydroxy-3-methylbutanoate + NADP+ <=> 3-Hydroxy-3-methyl-2-oxobutanoic acid + NADPH + H+ (R04440, EC 1.1.1.86). Catalysed by ketol-acid reductoisomerase: CNF02480.
* Alternative to steps 2-3: (S)-2-Acetolactate => (R)-2,3-Dihydroxy-3-methylbutanoate. (R)-2,3-Dihydroxy-3-methylbutanoate + NADP+ <=> (S)-2-Acetolactate + NADPH + H+ (R04439, EC 1.1.1.86). Catalysed by ketol-acid reductoisomerase: CNF02480.
(4) (R)-2,3-Dihydroxy-3-methylbutanoate => 3-Methyl-2-oxobutanoic acid. (R)-2,3-Dihydroxy-3-methylbutanoate <=> 3-Methyl-2-oxobutanoic acid + H2O (R04441, EC 4.2.1.9). Catalysed by dihydroxy-acid dehydratase: CNH01530.
(5) 3-Methyl-2-oxobutanoic acid <=> L-Valine. L-Valine + 2-Oxoglutarate <=> 3-Methyl-2-oxobutanoic acid + L-Glutamate (R01214, EC 2.6.1.42). Catalysed by branched-chain amino acid aminotransferase: CNH03010, CNN00980.
(6) New starting compound: 2-Oxobutanoate => (S)-2-Aceto-2-hydroxybutanoate. Pyruvate + 2-Oxobutanoate <=> (S)-2-Aceto-2-hydroxybutanoate + CO2 (R08648, EC 2.2.1.6). Catalysed by acetolactate synthase I/II/III large subunit: CNA02570; acetolactate synthase I/III small subunit: CNN01460.
(7) (S)-2-Aceto-2-hydroxybutanoate <=> (R)-3-Hydroxy-3-methyl-2-oxopentanoate (R05069, EC 1.1.1.86). Catalysed by ketol-acid reductoisomerase: CNF02480.
(8) (R)-3-Hydroxy-3-methyl-2-oxopentanoate => (R)-2,3-Dihydroxy-3-methylpentanoate. (R)-2,3-Dihydroxy-3-methylpentanoate + NADP+ <=> (R)-3-Hydroxy-3-methyl-2-oxopentanoate + NADPH + H+ (R05068, EC 1.1.1.86). Catalysed by ketol-acid reductoisomerase: CNF02480.
(9) (R)-2,3-Dihydroxy-3-methylpentanoate => (S)-3-Methyl-2-oxopentanoic acid. (R)-2,3-Dihydroxy-3-methylpentanoate <=> (S)-3-Methyl-2-oxopentanoic acid + H2O (R05070, EC 4.2.1.9). Catalysed by dihydroxy-acid dehydratase: CNH01530.
(10) (S)-3-Methyl-2-oxopentanoic acid <=> L-Isoleucine. L-Isoleucine + 2-Oxoglutarate <=> (S)-3-Methyl-2-oxopentanoic acid + L-Glutamate (R02199, EC 2.6.1.42). Catalysed by branched-chain amino acid aminotransferase: CNH03010, CNN00980.

## Histidine biosynthesis, PRPP => histidine (module M00026, complete in this genome)
(1) 5-Phospho-alpha-D-ribose 1-diphosphate => 1-(5-Phospho-D-ribosyl)-ATP. 1-(5-Phospho-D-ribosyl)-ATP + Diphosphate <=> ATP + 5-Phospho-alpha-D-ribose 1-diphosphate (R01071, EC 2.4.2.17). Catalysed by ATP phosphoribosyltransferase: CND01510.
(2) 1-(5-Phospho-D-ribosyl)-ATP => Phosphoribosyl-AMP. 1-(5-Phospho-D-ribosyl)-ATP + H2O <=> Phosphoribosyl-AMP + Diphosphate (R04035, EC 3.6.1.31). Catalysed by phosphoribosyl-ATP pyrophosphohydrolase / phosphoribosyl-AMP cyclohydrolase / histidinol dehydrogenase: CND06120.
(3) Phosphoribosyl-AMP => 5-(5-Phospho-D-ribosylaminoformimino)-1-(5-phosphoribosyl)-imidazole-4-carboxamide. Phosphoribosyl-AMP + H2O <=> 5-(5-Phospho-D-ribosylaminoformimino)-1-(5-phosphoribosyl)-imidazole-4-carboxamide (R04037, EC 3.5.4.19). Catalysed by phosphoribosyl-ATP pyrophosphohydrolase / phosphoribosyl-AMP cyclohydrolase / histidinol dehydrogenase: CND06120.
(4) 5-(5-Phospho-D-ribosylaminoformimino)-1-(5-phosphoribosyl)-imidazole-4-carboxamide <=> N-(5'-Phospho-D-1'-ribulosylformimino)-5-amino-1-(5''-phospho-D-ribosyl)-4-imidazolecarboxamide (R04640, EC 5.3.1.16). Catalysed by phosphoribosylformimino-5-aminoimidazole carboxamide ribotide isomerase: CNB01460.
(5) N-(5'-Phospho-D-1'-ribulosylformimino)-5-amino-1-(5''-phospho-D-ribosyl)-4-imidazolecarboxamide => D-erythro-1-(Imidazol-4-yl)glycerol 3-phosphate. N-(5'-Phospho-D-1'-ribulosylformimino)-5-amino-1-(5''-phospho-D-ribosyl)-4-imidazolecarboxamide + L-Glutamine <=> D-erythro-1-(Imidazol-4-yl)glycerol 3-phosphate + 1-(5'-Phosphoribosyl)-5-amino-4-imidazolecarboxamide + L-Glutamate (R04558, EC 4.3.2.10). Catalysed by imidazole glycerol-phosphate synthase: CNA07220.
(6) D-erythro-1-(Imidazol-4-yl)glycerol 3-phosphate => 3-(Imidazol-4-yl)-2-oxopropyl phosphate. D-erythro-1-(Imidazol-4-yl)glycerol 3-phosphate <=> 3-(Imidazol-4-yl)-2-oxopropyl phosphate + H2O (R03457, EC 4.2.1.19). Catalysed by imidazoleglycerol-phosphate dehydratase: CNH01620.
(7) 3-(Imidazol-4-yl)-2-oxopropyl phosphate => L-Histidinol phosphate. L-Histidinol phosphate + 2-Oxoglutarate <=> 3-(Imidazol-4-yl)-2-oxopropyl phosphate + L-Glutamate (R03243, EC 2.6.1.9). Catalysed by histidinol-phosphate aminotransferase: CNB03030.
(8) L-Histidinol phosphate => L-Histidinol. L-Histidinol phosphate + H2O <=> L-Histidinol + Orthophosphate (R03013, EC 3.1.3.15). Catalysed by histidinol-phosphatase (PHP family): CNC04790.
(9) L-Histidinol => L-Histidinal. L-Histidinol + NAD+ <=> L-Histidinal + NADH + H+ (R03012, EC 1.1.1.23). Catalysed by phosphoribosyl-ATP pyrophosphohydrolase / phosphoribosyl-AMP cyclohydrolase / histidinol dehydrogenase: CND06120.
(10) L-Histidinal => L-Histidine. L-Histidinal + H2O + NAD+ <=> L-Histidine + NADH + H+ (R01163, EC 1.1.1.23). Catalysed by phosphoribosyl-ATP pyrophosphohydrolase / phosphoribosyl-AMP cyclohydrolase / histidinol dehydrogenase: CND06120.

## Shikimate pathway, phosphoenolpyruvate + erythrose-4P => chorismate (module M00022, complete in this genome)
(1) Phosphoenolpyruvate + D-Erythrose 4-phosphate => 2-Dehydro-3-deoxy-D-arabino-heptonate 7-phosphate. Phosphoenolpyruvate + D-Erythrose 4-phosphate + H2O <=> 2-Dehydro-3-deoxy-D-arabino-heptonate 7-phosphate + Orthophosphate (R01826, EC 2.5.1.54). Catalysed by 3-deoxy-7-phosphoheptulonate synthase: CNC04150, CND05120, CNL06640.
(2) 2-Dehydro-3-deoxy-D-arabino-heptonate 7-phosphate => 3-Dehydroquinate. 2-Dehydro-3-deoxy-D-arabino-heptonate 7-phosphate <=> 3-Dehydroquinate + Orthophosphate (R03083, EC 4.2.3.4). Catalysed by pentafunctional AROM polypeptide: CNB01990.
(3) 3-Dehydroquinate => 3-Dehydroshikimate. 3-Dehydroquinate <=> 3-Dehydroshikimate + H2O (R03084, EC 4.2.1.10). Catalysed by pentafunctional AROM polypeptide: CNB01990.
(4) 3-Dehydroshikimate => Shikimate. Shikimate + NADP+ <=> 3-Dehydroshikimate + NADPH + H+ (R02413, EC 1.1.1.25). Catalysed by pentafunctional AROM polypeptide: CNB01990.
(5) Shikimate => Shikimate 3-phosphate. ATP + Shikimate <=> ADP + Shikimate 3-phosphate (R02412, EC 2.7.1.71). Catalysed by pentafunctional AROM polypeptide: CNB01990.
(6) Shikimate 3-phosphate => 5-O-(1-Carboxyvinyl)-3-phosphoshikimate. Phosphoenolpyruvate + Shikimate 3-phosphate <=> Orthophosphate + 5-O-(1-Carboxyvinyl)-3-phosphoshikimate (R03460, EC 2.5.1.19). Catalysed by pentafunctional AROM polypeptide: CNB01990.
(7) 5-O-(1-Carboxyvinyl)-3-phosphoshikimate => Chorismate. 5-O-(1-Carboxyvinyl)-3-phosphoshikimate <=> Chorismate + Orthophosphate (R01714, EC 4.2.3.5). Catalysed by chorismate synthase: CNH02650.

## Lysine biosynthesis, AAA pathway, 2-oxoglutarate => 2-aminoadipate => lysine (module M00030, complete in this genome)
(1) 2-Oxoglutarate + Acetyl-CoA => (R)-2-Hydroxybutane-1,2,4-tricarboxylate. Acetyl-CoA + H2O + 2-Oxoglutarate <=> (R)-2-Hydroxybutane-1,2,4-tricarboxylate + CoA (R00271, EC 2.3.3.14). Catalysed by homocitrate synthase: CND01200.
(2) (R)-2-Hydroxybutane-1,2,4-tricarboxylate => (Z)-But-1-ene-1,2,4-tricarboxylate. (R)-2-Hydroxybutane-1,2,4-tricarboxylate <=> (Z)-But-1-ene-1,2,4-tricarboxylate + H2O (R03444, EC 4.2.1.-). Catalysed by homoaconitase: CNM01770.
(3) (Z)-But-1-ene-1,2,4-tricarboxylate => Homoisocitrate. Homoisocitrate <=> (Z)-But-1-ene-1,2,4-tricarboxylate + H2O (R04371, EC 4.2.1.36). Catalysed by homoaconitate hydratase: CNK00580.
(4) Homoisocitrate => 2-Oxoadipate. Homoisocitrate + NAD+ <=> 2-Oxoadipate + CO2 + NADH + H+ (R01934, EC 1.1.1.87). Catalysed by homoisocitrate dehydrogenase: CND03850.
(5) 2-Oxoadipate <=> L-2-Aminoadipate. L-2-Aminoadipate + 2-Oxoglutarate <=> 2-Oxoadipate + L-Glutamate (R01939, EC 2.6.1.39). Catalysed by aromatic amino acid aminotransferase I / 2-aminoadipate transaminase: CNB03000, CNB03180, CNF04620.
(6) L-2-Aminoadipate => L-2-Aminoadipate adenylate. L-2-Aminoadipate + ATP <=> L-2-Aminoadipate adenylate + Diphosphate (R03098, EC 1.2.1.95). Catalysed by L-2-aminoadipate reductase: CNG00170.
(7) L-2-Aminoadipate adenylate => alpha-Aminoadipoyl-S-acyl enzyme. L-2-Aminoadipate adenylate + Holo-Lys2 <=> alpha-Aminoadipoyl-S-acyl enzyme + AMP (R04863, EC 1.2.1.95). Catalysed by L-2-aminoadipate reductase: CNG00170.
(8) alpha-Aminoadipoyl-S-acyl enzyme => L-2-Aminoadipate 6-semialdehyde. alpha-Aminoadipoyl-S-acyl enzyme + NADPH + H+ <=> L-2-Aminoadipate 6-semialdehyde + Holo-Lys2 + NADP+ (R04390, EC 1.2.1.95). Catalysed by L-2-aminoadipate reductase: CNG00170.
(9) L-2-Aminoadipate 6-semialdehyde => N6-(L-1,3-Dicarboxypropyl)-L-lysine. N6-(L-1,3-Dicarboxypropyl)-L-lysine + NADP+ + H2O <=> L-Glutamate + L-2-Aminoadipate 6-semialdehyde + NADPH + H+ (R02315, EC 1.5.1.10). Catalysed by spermidine synthase / saccharopine dehydrogenase (NADP+, L-glutamate-forming): CNG01150.
(10) N6-(L-1,3-Dicarboxypropyl)-L-lysine => L-Lysine. N6-(L-1,3-Dicarboxypropyl)-L-lysine + NAD+ + H2O <=> L-Lysine + 2-Oxoglutarate + NADH + H+ (R00715, EC 1.5.1.7). Catalysed by saccharopine dehydrogenase (NAD+, L-lysine forming): CND06290.

## Tryptophan biosynthesis, chorismate => tryptophan (module M00023, complete in this genome)
(1) Chorismate => Anthranilate. Chorismate + Ammonia <=> Anthranilate + Pyruvate + H2O (R00985, EC 4.1.3.27). Catalysed by anthranilate synthase component I: CNF03410; anthranilate synthase / indole-3-glycerol phosphate synthase / phosphoribosylanthranilate isomerase: CNI00560. Alternatively: Chorismate + L-Glutamine <=> Anthranilate + Pyruvate + L-Glutamate (R00986, EC 4.1.3.27). Catalysed by anthranilate synthase component I: CNF03410; anthranilate synthase / indole-3-glycerol phosphate synthase / phosphoribosylanthranilate isomerase: CNI00560.
(2) Anthranilate => N-(5-Phospho-D-ribosyl)anthranilate. N-(5-Phospho-D-ribosyl)anthranilate + Diphosphate <=> Anthranilate + 5-Phospho-alpha-D-ribose 1-diphosphate (R01073, EC 2.4.2.18). Catalysed by anthranilate phosphoribosyltransferase: CNA07880.
(3) N-(5-Phospho-D-ribosyl)anthranilate <=> 1-(2-Carboxyphenylamino)-1-deoxy-D-ribulose 5-phosphate (R03509, EC 5.3.1.24). Catalysed by anthranilate synthase / indole-3-glycerol phosphate synthase / phosphoribosylanthranilate isomerase: CNI00560.
(4) 1-(2-Carboxyphenylamino)-1-deoxy-D-ribulose 5-phosphate => Indoleglycerol phosphate. 1-(2-Carboxyphenylamino)-1-deoxy-D-ribulose 5-phosphate <=> Indoleglycerol phosphate + CO2 + H2O (R03508, EC 4.1.1.48). Catalysed by anthranilate synthase / indole-3-glycerol phosphate synthase / phosphoribosylanthranilate isomerase: CNI00560.
(5) Indoleglycerol phosphate => L-Tryptophan. L-Serine + Indoleglycerol phosphate <=> L-Tryptophan + D-Glyceraldehyde 3-phosphate + H2O (R02722, EC 4.2.1.20). Catalysed by tryptophan synthase: CNA06290.

## Glycolysis, core module involving three-carbon compounds (module M00002, complete in this genome)
(1) Glycerone phosphate <=> D-Glyceraldehyde 3-phosphate. D-Glyceraldehyde 3-phosphate <=> Glycerone phosphate (R01015, EC 5.3.1.1). Catalysed by triosephosphate isomerase (TIM): CNE05000.
(2) D-Glyceraldehyde 3-phosphate <=> 3-Phospho-D-glyceroyl phosphate. D-Glyceraldehyde 3-phosphate + Orthophosphate + NAD+ <=> 3-Phospho-D-glyceroyl phosphate + NADH + H+ (R01061, EC 1.2.1.12). Catalysed by glyceraldehyde 3-phosphate dehydrogenase (phosphorylating): CNF03160, CNI00320.
(3) 3-Phospho-D-glyceroyl phosphate <=> 3-Phospho-D-glycerate. ATP + 3-Phospho-D-glycerate <=> ADP + 3-Phospho-D-glyceroyl phosphate (R01512, EC 2.7.2.3). Catalysed by phosphoglycerate kinase: CNG02220.
(4) 3-Phospho-D-glycerate <=> 2-Phospho-D-glycerate. 2-Phospho-D-glycerate <=> 3-Phospho-D-glycerate (R01518, EC 5.4.2.12). Catalysed by 2,3-bisphosphoglycerate-independent phosphoglycerate mutase: CNK00280.
(5) 2-Phospho-D-glycerate <=> Phosphoenolpyruvate. 2-Phospho-D-glycerate <=> Phosphoenolpyruvate + H2O (R00658, EC 4.2.1.11). Catalysed by enolase 1/2/3: CNC00160, CNE00040, CNE05250.
(6) Phosphoenolpyruvate => Pyruvate. ATP + Pyruvate <=> ADP + Phosphoenolpyruvate (R00200, EC 2.7.1.40). Catalysed by pyruvate kinase: CNC03080.

## Threonine biosynthesis, aspartate => homoserine => threonine (module M00018, complete in this genome)
(1) L-Aspartate => 4-Phospho-L-aspartate. ATP + L-Aspartate <=> ADP + 4-Phospho-L-aspartate (R00480, EC 2.7.2.4). Catalysed by aspartate kinase: CNI02030.
(2) 4-Phospho-L-aspartate => L-Aspartate 4-semialdehyde. L-Aspartate 4-semialdehyde + Orthophosphate + NADP+ <=> 4-Phospho-L-aspartate + NADPH + H+ (R02291, EC 1.2.1.11). Catalysed by aspartate-semialdehyde dehydrogenase: CNA02450.
(3) L-Aspartate 4-semialdehyde => L-Homoserine. L-Homoserine + NAD+ <=> L-Aspartate 4-semialdehyde + NADH + H+ (R01773, EC 1.1.1.3). Catalysed by homoserine dehydrogenase: CNJ02040. Alternatively: L-Homoserine + NADP+ <=> L-Aspartate 4-semialdehyde + NADPH + H+ (R01775, EC 1.1.1.3). Catalysed by homoserine dehydrogenase: CNJ02040.
(4) L-Homoserine => O-Phospho-L-homoserine. ATP + L-Homoserine <=> ADP + O-Phospho-L-homoserine (R01771, EC 2.7.1.39). Catalysed by homoserine kinase: CNI02930.
(5) O-Phospho-L-homoserine => L-Threonine. O-Phospho-L-homoserine + H2O <=> L-Threonine + Orthophosphate (R01466, EC 4.2.3.1). Catalysed by threonine synthase: CNB01150.

## Ornithine biosynthesis, glutamate => ornithine (module M00028, complete in this genome)
(1) L-Glutamate => N-Acetyl-L-glutamate. Acetyl-CoA + L-Glutamate <=> CoA + N-Acetyl-L-glutamate (R00259, EC 2.3.1.1). Catalysed by amino-acid N-acetyltransferase: CNC04430; glutamate N-acetyltransferase / amino-acid N-acetyltransferase: CND03570.
(2) N-Acetyl-L-glutamate => N-Acetyl-L-glutamate 5-phosphate. ATP + N-Acetyl-L-glutamate <=> ADP + N-Acetyl-L-glutamate 5-phosphate (R02649, EC 2.7.2.8). Catalysed by N-acetyl-gamma-glutamyl-phosphate reductase / acetylglutamate kinase: CNF02250.
(3) N-Acetyl-L-glutamate 5-phosphate => N-Acetyl-L-glutamate 5-semialdehyde. N-Acetyl-L-glutamate 5-semialdehyde + Orthophosphate + NADP+ <=> N-Acetyl-L-glutamate 5-phosphate + NADPH + H+ (R03443, EC 1.2.1.38). Catalysed by N-acetyl-gamma-glutamyl-phosphate reductase / acetylglutamate kinase: CNF02250.
(4) N-Acetyl-L-glutamate 5-semialdehyde => N-Acetylornithine. N-Acetylornithine + 2-Oxoglutarate <=> N-Acetyl-L-glutamate 5-semialdehyde + L-Glutamate (R02283, EC 2.6.1.11). Catalysed by acetylornithine aminotransferase: CNA06020.
(5) N-Acetylornithine => L-Ornithine. N-Acetylornithine + L-Glutamate <=> L-Ornithine + N-Acetyl-L-glutamate (R02282, EC 2.3.1.35). Catalysed by glutamate N-acetyltransferase / amino-acid N-acetyltransferase: CND03570.

## Pentose phosphate pathway, non-oxidative phase, fructose-6P => ribose-5P (module M00007, complete in this genome)
(1) D-Fructose 6-phosphate + D-Glyceraldehyde 3-phosphate <=> D-Erythrose 4-phosphate + D-Xylulose 5-phosphate (R01067, EC 2.2.1.1). Catalysed by transketolase: CND00940.
(2) D-Erythrose 4-phosphate + D-Fructose 6-phosphate <=> Sedoheptulose 7-phosphate + D-Glyceraldehyde 3-phosphate. Sedoheptulose 7-phosphate + D-Glyceraldehyde 3-phosphate <=> D-Erythrose 4-phosphate + D-Fructose 6-phosphate (R08575, EC 2.2.1.2). Catalysed by transaldolase: CNB05080, CNK03170.
(3) Sedoheptulose 7-phosphate + D-Glyceraldehyde 3-phosphate <=> D-Ribose 5-phosphate + D-Xylulose 5-phosphate (R01641, EC 2.2.1.1). Catalysed by transketolase: CND00940.
(4) D-Xylulose 5-phosphate <=> D-Ribulose 5-phosphate. D-Ribulose 5-phosphate <=> D-Xylulose 5-phosphate (R01529, EC 5.1.3.1). Catalysed by ribulose-phosphate 3-epimerase: CNA06630.
(5) D-Ribulose 5-phosphate <=> D-Ribose 5-phosphate. D-Ribose 5-phosphate <=> D-Ribulose 5-phosphate (R01056, EC 5.3.1.6). Catalysed by ribose 5-phosphate isomerase A: CND05060; ribose 5-phosphate isomerase B: CNA08060.

## Citrate cycle, first carbon oxidation, oxaloacetate => 2-oxoglutarate (module M00010, complete in this genome)
(1) Oxaloacetate + Acetyl-CoA => Citrate. Citrate + CoA <=> Acetyl-CoA + H2O + Oxaloacetate (R00351, EC 2.3.3.1). Catalysed by citrate synthase: CNA00510.
(2) Citrate => Isocitrate. Citrate <=> cis-Aconitate + H2O (R01325, EC 4.2.1.3). Catalysed by aconitate hydratase: CND02620, CNG01590. Then: Isocitrate <=> cis-Aconitate + H2O (R01900, EC 4.2.1.3). Catalysed by aconitate hydratase: CND02620, CNG01590. Alternatively: Citrate <=> Isocitrate (R01324, EC 4.2.1.3). Catalysed by aconitate hydratase: CND02620, CNG01590.
(3) Isocitrate => 2-Oxoglutarate. Isocitrate + NADP+ <=> Oxalosuccinate + NADPH + H+ (R01899, EC 1.1.1.42). Catalysed by isocitrate dehydrogenase: CNB04090. Then: Oxalosuccinate <=> 2-Oxoglutarate + CO2 (R00268, EC 1.1.1.42). Catalysed by isocitrate dehydrogenase: CNB04090. Alternatively: Isocitrate + NADP+ <=> 2-Oxoglutarate + CO2 + NADPH + H+ (R00267, EC 1.1.1.42). Catalysed by isocitrate dehydrogenase: CNB04090. Alternatively: Isocitrate + NAD+ <=> 2-Oxoglutarate + CO2 + NADH + H+ (R00709, EC 1.1.1.41). Catalysed by isocitrate dehydrogenase (NAD+): CNA04610, CNJ02060.

## Tyrosine biosynthesis, chorismate => HPP => tyrosine (module M00025, complete in this genome)
(1) Chorismate <=> Prephenate (R01715, EC 5.4.99.5). Catalysed by chorismate mutase: CNM00820.
(2) Prephenate => 3-(4-Hydroxyphenyl)pyruvate. Prephenate + NADP+ <=> 3-(4-Hydroxyphenyl)pyruvate + CO2 + NADPH + H+ (R01730, EC 1.3.1.13). Catalysed by prephenate dehydrogenase (NADP+): CNK03330.
(3) 3-(4-Hydroxyphenyl)pyruvate => L-Tyrosine. L-Tyrosine + 2-Oxoglutarate <=> 3-(4-Hydroxyphenyl)pyruvate + L-Glutamate (R00734, EC 2.6.1.1, 2.6.1.5, 2.6.1.57, 2.6.1.9). Catalysed by histidinol-phosphate aminotransferase: CNB03030; aromatic amino acid aminotransferase I / 2-aminoadipate transaminase: CNB03000, CNB03180, CNF04620; aspartate aminotransferase, mitochondrial: CNM00360, CNM00950.

## Proline biosynthesis, glutamate => proline (module M00015, complete in this genome)
(1) L-Glutamate => L-Glutamyl 5-phosphate. ATP + L-Glutamate <=> ADP + L-Glutamyl 5-phosphate (R00239, EC 2.7.2.11). Catalysed by glutamate 5-kinase: CNH00530.
(2) L-Glutamyl 5-phosphate => L-Glutamate 5-semialdehyde. L-Glutamate 5-semialdehyde + Orthophosphate + NADP+ <=> L-Glutamyl 5-phosphate + NADPH + H+ (R03313, EC 1.2.1.41). Catalysed by glutamate-5-semialdehyde dehydrogenase: CNL06240.
(3) L-Glutamate 5-semialdehyde => (S)-1-Pyrroline-5-carboxylate. L-Glutamate 5-semialdehyde <=> (S)-1-Pyrroline-5-carboxylate + H2O (R03314). Non-enzymatic.
(4) (S)-1-Pyrroline-5-carboxylate => L-Proline. L-Proline + NADP+ <=> (S)-1-Pyrroline-5-carboxylate + NADPH + H+ (R01251, EC 1.5.1.2). Catalysed by pyrroline-5-carboxylate reductase: CNF00740.

## Arginine biosynthesis, ornithine => arginine (module M00844, complete in this genome)
(1) Carbamoyl phosphate + L-Ornithine => L-Citrulline. Carbamoyl phosphate + L-Ornithine <=> Orthophosphate + L-Citrulline (R01398, EC 2.1.3.3). Catalysed by ornithine carbamoyltransferase: CNC04300.
(2) L-Citrulline + L-Aspartate => N-(L-Arginino)succinate. ATP + L-Citrulline + L-Aspartate <=> AMP + Diphosphate + N-(L-Arginino)succinate (R01954, EC 6.3.4.5). Catalysed by argininosuccinate synthase: CND00700.
(3) N-(L-Arginino)succinate => L-Arginine + Fumarate. N-(L-Arginino)succinate <=> Fumarate + L-Arginine (R01086, EC 4.3.2.1). Catalysed by argininosuccinate lyase: CNC04420.

## Cysteine biosynthesis, homocysteine + serine => cysteine (module M00338, complete in this genome)
(1) L-Serine + L-Homocysteine => L-Cystathionine. L-Serine + L-Homocysteine <=> L-Cystathionine + H2O (R01290, EC 4.2.1.22). Catalysed by cystathionine beta-synthase: CNA06170.
(2) L-Cystathionine => L-Cysteine. L-Cystathionine + H2O <=> L-Cysteine + Ammonia + 2-Oxobutanoate (R01001, EC 4.4.1.1). Catalysed by cystathionine gamma-lyase: CNN01730.

## Methionine biosynthesis, aspartate => homoserine => methionine (module M00017, partly present)
(1) L-Aspartate => 4-Phospho-L-aspartate. Reaction R00480 (CNI02030), as in step 1 of module M00018.
(2) 4-Phospho-L-aspartate => L-Aspartate 4-semialdehyde. Reaction R02291 (CNA02450), as in step 2 of module M00018.
(3) L-Aspartate 4-semialdehyde => L-Homoserine. Reaction R01773 (CNJ02040), as in step 3 of module M00018. Alternatively: Reaction R01775 (CNJ02040), as in step 3 of module M00018.
(4) L-Homoserine => O-Succinyl-L-homoserine. Succinyl-CoA + L-Homoserine <=> CoA + O-Succinyl-L-homoserine (R01777, EC 2.3.1.46). Catalysed by homoserine O-acetyltransferase/O-succinyltransferase: CNL04980.
(5) O-Succinyl-L-homoserine => L-Cystathionine. O-Succinyl-L-homoserine + L-Cysteine <=> L-Cystathionine + Succinate (R03260, EC 2.5.1.48). Catalysed by cystathionine gamma-synthase: CNC01220.
(6) From the product of step 3: L-Homoserine => O-Phospho-L-homoserine. Reaction R01771 (CNI02930), as in step 4 of module M00018.
(7) O-Phospho-L-homoserine => L-Cystathionine. Reaction R13363. No gene is listed for this step.
(8) L-Cystathionine => L-Homocysteine. Reaction R01286. No gene is listed for this step.
(9) L-Homocysteine => L-Methionine. 5-Methyltetrahydropteroyltri-L-glutamate + L-Homocysteine <=> Tetrahydropteroyltri-L-glutamate + L-Methionine (R04405, EC 2.1.1.14). Catalysed by 5-methyltetrahydropteroyltriglutamate--homocysteine methyltransferase: CNK02310.

## Serine biosynthesis, glycerate-3P => serine (module M00020, partly present)
(1) 3-Phospho-D-glycerate <=> 3-Phosphonooxypyruvate. 3-Phospho-D-glycerate + NAD+ <=> 3-Phosphonooxypyruvate + NADH + H+ (R01513, EC 1.1.1.95). Catalysed by D-3-phosphoglycerate dehydrogenase / 2-oxoglutarate reductase: CNA07520.
(2) 3-Phosphonooxypyruvate <=> O-Phospho-L-serine. O-Phospho-L-serine + 2-Oxoglutarate <=> 3-Phosphonooxypyruvate + L-Glutamate (R04173, EC 2.6.1.52). Catalysed by phosphoserine aminotransferase: CNH00670.
(3) O-Phospho-L-serine => L-Serine. Reaction R00582. No gene is listed for this step.

## Formaldehyde assimilation, ribulose monophosphate pathway (module M00345, partly present)
(1) D-Ribulose 5-phosphate + Formaldehyde <=> D-arabino-Hex-3-ulose 6-phosphate. Reaction R05338. No gene is listed for this step.
(2) D-arabino-Hex-3-ulose 6-phosphate <=> D-Fructose 6-phosphate. Reaction R05339. No gene is listed for this step.
(3) D-Fructose 6-phosphate <=> D-Fructose 1,6-bisphosphate. ATP + D-Fructose 6-phosphate <=> ADP + D-Fructose 1,6-bisphosphate (R00756, EC 2.7.1.11). Catalysed by 6-phosphofructokinase 1: CNJ01080.
(4) D-Fructose 1,6-bisphosphate <=> D-Glyceraldehyde 3-phosphate. D-Fructose 1,6-bisphosphate <=> Glycerone phosphate + D-Glyceraldehyde 3-phosphate (R01068, EC 4.1.2.13). Catalysed by fructose-bisphosphate aldolase, class II: CNB00300, CNC01860.

## Further reactions
* L-Aspartate 4-semialdehyde => (2S,4S)-4-Hydroxy-2,3,4,5-tetrahydrodipicolinate. L-Aspartate 4-semialdehyde + Pyruvate <=> (2S,4S)-4-Hydroxy-2,3,4,5-tetrahydrodipicolinate + H2O (R10147, EC 4.3.3.7). Catalysed by 4-hydroxy-tetrahydrodipicolinate synthase: CNJ02600.
* L-Threonine => 2-Oxobutanoate. L-Threonine <=> 2-Oxobutanoate + Ammonia (R00996, EC 4.3.1.19). Catalysed by threonine dehydratase: CNK01420; L-serine/L-threonine ammonia-lyase: CNE02390, CNK00180.
* L-Methionine => S-Adenosyl-L-methionine. Orthophosphate + Diphosphate + S-Adenosyl-L-methionine <=> ATP + L-Methionine + H2O (R00177, EC 2.5.1.6). Catalysed by S-adenosylmethionine synthetase: CNA04060, CNB02230.
* L-Arginine => L-Ornithine + Urea. L-Arginine + H2O <=> L-Ornithine + Urea (R00551, EC 3.5.3.1). Catalysed by arginase: CNG00550.
* D-erythro-3-Methylmalate => 2-Oxobutanoate. 2-Oxobutanoate + CO2 + NADH + H+ <=> D-erythro-3-Methylmalate + NAD+ (R00994, EC 1.1.1.85). Catalysed by 3-isopropylmalate dehydrogenase: CNA04310.
* Phenylpyruvate => L-Phenylalanine. L-Phenylalanine + 2-Oxoglutarate <=> Phenylpyruvate + L-Glutamate (R00694, EC 2.6.1.1, 2.6.1.5, 2.6.1.57, 2.6.1.9). Catalysed by histidinol-phosphate aminotransferase: CNB03030; aromatic amino acid aminotransferase I / 2-aminoadipate transaminase: CNB03000, CNB03180, CNF04620; aspartate aminotransferase, mitochondrial: CNM00360, CNM00950.
* O-Acetyl-L-serine + Hydrogen sulfide => L-Cysteine. O-Acetyl-L-serine + Hydrogen sulfide <=> L-Cysteine + Acetate (R00897, EC 2.5.1.47). Catalysed by cysteine synthase: CNH02520, CNL05880.
* D-Ribose 5-phosphate => 5-Phospho-alpha-D-ribose 1-diphosphate. ATP + D-Ribose 5-phosphate <=> AMP + 5-Phospho-alpha-D-ribose 1-diphosphate (R01049, EC 2.7.6.1). Catalysed by ribose-phosphate pyrophosphokinase: CNG02440, CNH00330.
* Pyruvate => Oxaloacetate. ATP + Pyruvate + HCO3- <=> ADP + Orthophosphate + Oxaloacetate (R00344, EC 6.4.1.1). Catalysed by pyruvate carboxylase: CNF00650.
* 3-Methyl-2-oxobutanoic acid => alpha-Isopropylmalate. alpha-Isopropylmalate + CoA <=> Acetyl-CoA + 3-Methyl-2-oxobutanoic acid + H2O (R01213, EC 2.3.3.13). Catalysed by 2-isopropylmalate synthase: CNH01520.
* alpha-Isopropylmalate => (2R,3S)-3-Isopropylmalate. (2R,3S)-3-Isopropylmalate <=> alpha-Isopropylmalate (R10170, EC 4.2.1.33). Catalysed by 3-isopropylmalate dehydratase: CNA02270.
* (2R,3S)-3-Isopropylmalate => 4-Methyl-2-oxopentanoate. (2R,3S)-3-Isopropylmalate + NAD+ <=> 4-Methyl-2-oxopentanoate + CO2 + NADH + H+ (R10052, EC 1.1.1.85). Catalysed by 3-isopropylmalate dehydrogenase: CNA04310.
* L-Aspartate <=> Oxaloacetate. L-Aspartate + 2-Oxoglutarate <=> Oxaloacetate + L-Glutamate (R00355, EC 2.6.1.1). Catalysed by aspartate aminotransferase, mitochondrial: CNM00360, CNM00950.
* L-Aspartate => L-Asparagine. ATP + L-Aspartate + L-Glutamine + H2O <=> AMP + Diphosphate + L-Asparagine + L-Glutamate (R00578, EC 6.3.5.4). Catalysed by asparagine synthase (glutamine-hydrolysing): CNH00920.
* L-Glutamate => L-Glutamine. ATP + L-Glutamate + Ammonia <=> ADP + Orthophosphate + L-Glutamine (R00253, EC 6.3.1.2). Catalysed by glutamine synthetase: CNA04370, CNA06870.
* L-Threonine <=> Glycine. L-Threonine <=> Glycine + Acetaldehyde (R00751, EC 4.1.2.48). Catalysed by threonine aldolase: CNC04680.
* Glycine <=> L-Serine. 5,10-Methylenetetrahydrofolate + Glycine + H2O <=> Tetrahydrofolate + L-Serine (R00945, EC 2.1.2.1). Catalysed by glycine hydroxymethyltransferase: CNJ00410.
* L-Serine => Pyruvate. L-Serine <=> Pyruvate + Ammonia (R00220, EC 4.3.1.17, 4.3.1.19). Catalysed by threonine dehydratase: CNK01420; L-serine/L-threonine ammonia-lyase: CNE02390, CNK00180.
* L-2-Aminoadipate => L-2-Aminoadipate 6-semialdehyde. L-2-Aminoadipate 6-semialdehyde + NADP+ + AMP + Diphosphate <=> L-2-Aminoadipate + NADPH + H+ + ATP (R11679, EC 1.2.1.95). Catalysed by L-2-aminoadipate reductase: CNG00170.
* 2-Oxoglutarate <=> L-Glutamate. L-Alanine + 2-Oxoglutarate <=> Pyruvate + L-Glutamate (R00258, EC 2.6.1.2). Catalysed by alanine transaminase: CNG01490.
* (S)-1-Pyrroline-5-carboxylate => L-Proline. L-Proline + NAD+ <=> (S)-1-Pyrroline-5-carboxylate + NADH + H+ (R01248, EC 1.5.1.2). Catalysed by pyrroline-5-carboxylate reductase: CNF00740.
* O-Phospho-L-serine => L-Cysteine. O-Phospho-L-serine + Hydrogen sulfide <=> L-Cysteine + Orthophosphate (R07274, EC 2.5.1.47). Catalysed by cysteine synthase: CNH02520, CNL05880.
* L-Histidinol => L-Histidine. L-Histidinol + 2 NAD+ + H2O <=> L-Histidine + 2 NADH + 2 H+ (R01158, EC 1.1.1.23). Catalysed by phosphoribosyl-ATP pyrophosphohydrolase / phosphoribosyl-AMP cyclohydrolase / histidinol dehydrogenase: CND06120.
* L-Leucine <=> 4-Methyl-2-oxopentanoate. L-Leucine + 2-Oxoglutarate <=> 4-Methyl-2-oxopentanoate + L-Glutamate (R01090, EC 2.6.1.42). Catalysed by branched-chain amino acid aminotransferase: CNH03010, CNN00980.

## Other genes on the map
* CNJ02910: glutamate synthase (NADH), putative [K00264; EC 1.4.1.14]

## Modules complete in this genome
* Valine/isoleucine biosynthesis, pyruvate => valine / 2-oxobutanoate => isoleucine (M00019)
* Shikimate pathway, phosphoenolpyruvate + erythrose-4P => chorismate (M00022)
* Tryptophan biosynthesis, chorismate => tryptophan (M00023)
* Tyrosine biosynthesis, chorismate => HPP => tyrosine (M00025)
* Histidine biosynthesis, PRPP => histidine (M00026)
* Ornithine biosynthesis, glutamate => ornithine (M00028)
* Lysine biosynthesis, AAA pathway, 2-oxoglutarate => 2-aminoadipate => lysine (M00030)
* Cysteine biosynthesis, homocysteine + serine => cysteine (M00338)
* Citrate cycle, first carbon oxidation, oxaloacetate => 2-oxoglutarate (M00010)
* Glycolysis, core module involving three-carbon compounds (M00002)
* PRPP biosynthesis, ribose-5P => PRPP (M00005)
* Lysine biosynthesis, 2-oxoglutarate => 2-oxoadipate (M00433)
* Pentose phosphate pathway, non-oxidative phase, fructose-6P => ribose-5P (M00007)
* Proline biosynthesis, glutamate => proline (M00015)
* Threonine biosynthesis, aspartate => homoserine => threonine (M00018)
* Isoleucine biosynthesis, threonine => 2-oxobutanoate => isoleucine (M00570)
* Leucine biosynthesis, 2-oxoisovalerate => 2-oxoisocaproate (M00432)
* Arginine biosynthesis, ornithine => arginine (M00844)
